Biosynthesis of unsaturated fatty acids in Gardnerella vaginalis 75712
Subsystem of 698951.3 (emmamglass/Gardnerella_Pangenome), a genome-scale metabolic model of Gardnerella vaginalis 75712. It holds 10 reactions and 1 gene.
The model file names no subsystems; reactions are grouped by the subsystem or pathway that their identifiers have in BiGG, VMH, KEGG or MetaCyc, so a group may be only a fragment of its pathway.
Identifiers like sper:EW093_07135 are KEGG genes, often of other species, which seem to stand in for this genome's matching genes.

1. rxn11714, EC 3.1.2.2
   (5Z,8Z,11Z,14Z,17Z)-Icosapentaenoyl-CoA + H2O → Eicosapentaenoic acid + CoA + H+  (cytosol)
   Genes: sper:EW093_07135

2. rxn11717, EC 3.1.2.2
   8,11,14-Icosatrienoyl-CoA + H2O → 8,11,14-Icosatrienoate + CoA + H+  (cytosol)
   Genes: sper:EW093_07135

3. Arachidoyl-Coa Hydrolase, EC 3.1.2.2
   Icosanoyl-CoA + H2O → Arachidic acid + CoA + H+  (cytosol)
   Genes: sper:EW093_07135

4. Oleoyl-CoA hydrolase, EC 3.1.2.-, 3.1.2.2
   Oleoyl-CoA + H2O → Oleate + CoA + H+  (cytosol)
   Genes: sper:EW093_07135

5. rxn11713, EC 3.1.2.2
   alpha-Linolenoyl-CoA + H2O → Linolenate + CoA + H+  (cytosol)
   Genes: sper:EW093_07135

6. Stearoyl-CoA hydrolase, EC 3.1.2.2
   strcoa + H2O → ocdca + CoA + H+  (cytosol)
   Genes: sper:EW093_07135

7. rxn11715, EC 3.1.2.2
   (4Z,7Z,10Z,13Z,16Z,19Z)-Docosahexaenoyl-CoA + H2O → Docosahexaenoic acid + CoA + H+  (cytosol)
   Genes: sper:EW093_07135

8. LINOLEOYL-RXN, EC 3.1.2.-, 3.1.2.2
   Linoleoyl-CoA + H2O → Linoleate + CoA + H+  (cytosol)
   Genes: sper:EW093_07135

9. rxn11716, EC 3.1.2.2
   gamma-Linolenoyl-CoA + H2O → Gamolenic acid + CoA + H+  (cytosol)
   Genes: sper:EW093_07135

10. R08183, EC 3.1.2.2
   Arachidonyl-CoA + H2O → Arachidonate + CoA + H+  (cytosol)
   Genes: sper:EW093_07135